B3R10 (sirno/niche_expansion_data): Glycerolipid metabolism
Organism: an organism or community that the file does not name
3 reactions and 6 genes.
The model file names no subsystems; reactions are grouped by the subsystem or pathway that their identifiers have in BiGG, VMH, KEGG or MetaCyc, so a group may be only a fragment of its pathway.

1. Alcohol dehydrogenase  glycerol  NADP, EC 1.1.1.72
   D-Glyceraldehyde + H+ + NADPH -> Glycerol + NADP+  (cytosol)
   Genes: SEED_fig_6666666_304745_peg_2443 or SEED_fig_6666666_304745_peg_747

2. Dihydroxyacetone kinase, EC 2.7.1.29
   ATP + Dihydroxyacetone -> ADP + Dihydroxyacetone phosphate + H+  (cytosol)
   Genes: SEED_fig_6666666_304745_peg_92

3. D-Glyceraldehyde dehydrogenase, EC 1.2.1.3
   D-Glyceraldehyde + H2O + NAD+ -> (R)-Glycerate + 2 H+ + NADH  (cytosol)
   Genes: SEED_fig_6666666_304745_peg_1264 or SEED_fig_6666666_304745_peg_1378 or SEED_fig_6666666_304745_peg_3389

Genes: SEED_fig_6666666_304745_peg_2443, SEED_fig_6666666_304745_peg_747, SEED_fig_6666666_304745_peg_92, SEED_fig_6666666_304745_peg_1264, SEED_fig_6666666_304745_peg_1378, SEED_fig_6666666_304745_peg_3389